mannitol cycle in an organism or community that the file does not name
Subsystem of YL27 (AGStecher/OMM12-Resource), a genome-scale metabolic model of an organism or community that the file does not name. It holds 3 reactions.

1. ATP:D-fructose 6-phosphotransferase, EC 2.7.1.4
   ATP + D-Fructose → H+ + ADP + D-fructose-6-phosphate  (cytosol)

2. ATP:D-fructose 6-phosphotransferase, EC 2.7.1.4
   ATP + D-Fructose → H+ + ADP + 6-O-phosphonato-beta-D-fructofuranose  (cytosol)

3. ATP:D-fructose 6-phosphotransferase, EC 2.7.1.4
   ATP + FRUCTOSE → H+ + ADP + 6-O-phosphonato-beta-D-fructofuranose  (cytosol)